Terpenoid backbone biosynthesis in Candidatus Woesebacteria bacterium GW2011_GWB1_38_8b
Subsystem of 1618571.0 (lanl/friendlyNets), a genome-scale metabolic model of Candidatus Woesebacteria bacterium GW2011_GWB1_38_8b. It holds 9 reactions and 4 genes.
The model file names no subsystems; reactions are grouped by the subsystem or pathway that their identifiers have in BiGG, VMH, KEGG or MetaCyc, so a group may be only a fragment of its pathway.

1. ATP:(R)-5-diphosphomevalonate carboxy-lyase (adding ATP; isopentenyl-diphosphate-forming), EC 4.1.1.33
   5-diphosphomevalonate + ATP -> CO2 + ADP + Phosphate + Isopentenyldiphosphate  (cytosol)
   Genes: MCX6705624.1

2. Isopentenyl-diphosphate delta3-delta2-isomerase, EC 5.3.3.2
   Isopentenyldiphosphate <-> DMAPP  (cytosol)
   Genes: MCX6705623.1

3. Dimethylallyl-diphosphate:isopentenyl-diphosphate, EC 2.5.1.1
   Isopentenyldiphosphate + DMAPP -> Geranyldiphosphate + PPi + H+  (cytosol)

4. Geranyl-diphosphate:isopentenyl-diphosphate geranyltrans-transferase, EC 2.5.1.10
   Isopentenyldiphosphate + Geranyldiphosphate -> PPi + H+ + Farnesyldiphosphate  (cytosol)

5. (2E,6E)-farnesyl-diphosphate:isopentenyl-diphosphate farnesyltranstransferase (adding 4 isopentenyl units), EC 2.5.1.30
   4 Isopentenyldiphosphate + Farnesyldiphosphate -> 4 PPi + 4 H+ + all-trans-Heptaprenyl diphosphate  (cytosol)

6. (2E,6E)-farnesyl-diphosphate:isopentenyl-diphosphate cistransferase (adding 8 isopentenyl units), EC 2.5.1.31
   7 Isopentenyldiphosphate + trans,trans,cis-Geranylgeranyl diphosphate -> 7 PPi + 7 H+ + Bactoprenyl diphosphate  (cytosol)

7. (R)-Mevalonate:NADP+ oxidoreductase (CoA acylating), EC 1.1.1.34
   HMG-CoA + 2 NADPH + 2 H+ -> 2 NADP + CoA + Mevalonic acid  (cytosol)

8. ATP:(R)-mevalonate 5-phosphotransferase, EC 2.7.1.36
   Mevalonic acid + ATP -> 5-phosphomevalonate + ADP + H+  (cytosol)
   Genes: MCX6705625.1 or MCX6705626.1

9. isopentenyl phosphate kinase, EC 2.7.4.-, 2.7.4.26
   ATP + H+ + Isopentenyl phosphate -> ADP + Isopentenyldiphosphate  (cytosol)